AGORA2 Bifidobacterium dentium ATCC 27679: Xenobiotics metabolism
Organism: Bifidobacterium dentium ATCC 27679
23 reactions and 20 genes.

1. 2-Aryl-2-methylmalonate carboxy-lyase
   2-Aryl-2-methylmalonate + H+ <=> 2-Arylpropionate + CO2  (cytosol)
   Genes: WP_003843359.1 or HMPREF0168_RS10880

2. alcophosphamide:NAD+ oxidoreductase
   Aldophosphamide + H+ + NADH <=> Alcophosphamide + NAD+  (cytosol)
   Genes: WP_003837381.1 or HMPREF0168_RS02430 or HMPREF0168_RS07285 or WP_003839768.1

3. 2-carboxybenzaldehyde dehydrogenase
   H2O + NAD+ + o-Formylbenzoic acid <=> 2 H+ + NADH + Phthalate  (cytosol)
   Genes: WP_003842815.1 or HMPREF0168_RS08245

4. cis-3-Chloro-2-propene-1-ol:NAD+ oxidoreductase
   cis-3-Chloro-2-propene-1-ol + NAD+ <=> cis-3-Chloroallyl aldehyde + H+ + NADH  (cytosol)
   Genes: WP_003839768.1 or HMPREF0168_RS07285 or HMPREF0168_RS02430 or WP_003837381.1

5. Dichloromethane chloride-lyase (chloride-hydrolysing)
   Dichloromethane + H2O <=> 2 Hydrochloric Acid + formaldehyde  (cytosol)
   Genes: HMPREF0168_RS09135

6. formaldehyde:NAD+ oxidoreductase (mycothiol-formylating)
   formaldehyde + Mycothiol + NAD+ <=> H+ + NADH + S-Formylmycothiol  (cytosol)
   Genes: HMPREF0168_RS08245 or WP_003842815.1

7. 5-deoxy-5-fluorocytidine aminohydrolase
   5-Deoxy-5-fluorocytidine + H2O + H+ <=> 5-Deoxy-5-fluorouridine + Ammonium  (cytosol)
   Genes: HMPREF0168_RS04730

8. 2,6-dioxo-6-phenylhexanoate:NADP+ delta2-oxidoreductase
   2,6-Dioxo-6-phenylhexanoate + NADP+ <=> 2,6-Dioxo-6-phenylhexa-3-enoate + H+ + NADPH  (cytosol)
   Genes: HMPREF0168_RS01950

9. 5-fluorouridine monophosphate:diphosphate phospho-alpha-D-ribosyl-transferase
   5-Fluorouracil + H+ + 5-Phospho-alpha-D-ribose 1-diphosphate <=> 5-Fluorouridine monophosphate + Diphosphate  (cytosol)
   Genes: WP_003842451.1 or HMPREF0168_RS06075

10. ATP:guanidinoethyyl-methyl-phosphate phosphotransferase
   ATP + Guanidinoethyl methyl phosphate <=> ADP + H+ + N-Phosphoguanidinoethyl methyl phosphate  (cytosol)
   Genes: WP_003842397.1 or HMPREF0168_RS08375

11. 2-hydroxybiphenyl-2-sulfinate sulfohydrolase
   H2O + 2-(2-Hydroxyphenyl)benzenesulfinate <=> 2-Hydroxybiphenyl + H+ + Sulfite  (cytosol)
   Genes: HMPREF0168_RS09640

12. Trichloroethanol:NAD+ Oxidoreductase, EC 1.1.1.1
   Chloral Hydrate + H+ + NADH => Trichloroethanol + H2O + NAD+  (cytosol)
   Genes: HMPREF0168_RS02430 or WP_003837381.1 or WP_003839768.1 or HMPREF0168_RS07285
   KEGG R07105

13. 4-Hydroxymethylsalicylaldehyde: NAD+ Oxidoreductase
   2-Hydroxy-4-hydroxymethyl-benzaldehyde + H2O + NAD+ <=> 4-Hydroxymethylsalicylate + 2 H+ + NADH  (cytosol)
   Genes: HMPREF0168_RS08245 or WP_003842815.1

14. 1-Hydroxy-2-naphthaldehyde: NAD+ Oxidoreductase
   1-Hydroxy-2-naphthaldehyde + H2O + NAD+ <=> 1-Hydroxy-2-naphthoate + 2 H+ + NADH  (cytosol)
   Genes: WP_003842815.1 or HMPREF0168_RS08245

15. 4-hydroxy-5-phenyltetrahydro-1,3-oxazin-2-one:NAD+ oxidoreductase
   4-Hydroxy-5-phenyltetrahydro-1,3-oxazin-2-one + NAD+ <=> 5-Phenyl-1,3-oxazinane-2,4-dione + H+ + NADH  (cytosol)
   Genes: HMPREF0168_RS07285 or WP_003839768.1 or WP_003837381.1 or HMPREF0168_RS02430

16. ATP:5-methyldeoxycytidine-5-phosphate phosphotransferase
   ATP + Deoxy-5-methylcytidylate <=> 5-Methyldeoxycytidine diphosphate + ADP  (cytosol)
   Genes: WP_003840051.1

17. 3-Methylsalicylaldehyde: NAD+ Oxidoreductase
   H2O + 2-Hydroxy-3-methylbenzaldehyde + NAD+ <=> 3-Methylsalicylate + 2 H+ + NADH  (cytosol)
   Genes: WP_003842815.1 or HMPREF0168_RS08245

18. 1-Naphthaldehyde: NAD+ Oxidoreductase
   1-Naphthaldehyde + H2O + NAD+ <=> alpha-Naphthoic acid + 2 H+ + NADH  (cytosol)
   Genes: WP_003842815.1 or HMPREF0168_RS08245

19. 2-Naphthaldehyde: NAD+ Oxidoreductase
   2-Naphthaldehyde + H2O + NAD+ <=> beta-Naphthoic acid + 2 H+ + NADH  (cytosol)
   Genes: HMPREF0168_RS08245 or WP_003842815.1

20. 2-phenyl-1,3-propanediol monocarbamate:NAD+ oxidoreductase
   2-Phenyl-1,3-propanediol monocarbamate + NAD+ <=> 3-Carbamoyl-2-phenylpropionaldehyde + H+ + NADH  (cytosol)
   Genes: HMPREF0168_RS02430 or WP_003837381.1 or HMPREF0168_RS07285 or WP_003839768.1

21. trans-3-Chloro-2-propene-1-ol:NAD+ oxidoreductase
   NAD+ + trans-3-Chloro-2-propene-1-ol <=> H+ + NADH + trans-3-Chloroallyl aldehyde  (cytosol)
   Genes: WP_003839768.1 or HMPREF0168_RS07285 or WP_003837381.1 or HMPREF0168_RS02430

22. 6-thioinosine 5-monophosphate:NAD+ oxidoreductase
   6-Thioinosine 5-monophosphate + H2O + NAD+ <=> 6-Thioxanthine 5-monophosphate + H+ + NADH  (cytosol)
   Genes: WP_003837053.1

23. ATP:viomycin O-phosphotransferase
   ATP + Viomycin <=> ADP + H+ + O-Phosphoviomycin  (cytosol)
   Genes: WP_003842569.1 or WP_003842609.1